# Biosynthesis of secondary metabolites - Halalkalibacter krulwichiae (part 3 of 3)
KEGG pathway bkw01110
Organism: Halalkalibacter krulwichiae (Prokaryotes > Bacteria > Bacilli > Halalkalibacter)
Derived from the reference map by orthology, which does not show that the pathway is active here.

Further reactions:
- S-Adenosylmethioninamine + Putrescine <=> Spermidine. S-Adenosylmethioninamine + Putrescine <=> 5'-Methylthioadenosine + Spermidine (R01920, EC 2.5.1.16). Catalysed by spermidine synthase: speE (BkAM31D_24705).
- sn-Glycerol 3-phosphate <=> Glycerone phosphate. sn-Glycerol 3-phosphate + NAD+ <=> Glycerone phosphate + NADH + H+ (R00842, EC 1.1.1.94). Catalysed by glycerol-3-phosphate dehydrogenase (NAD(P)+): gpsA (BkAM31D_10925).
- sn-Glycerol 3-phosphate <=> Glycerone phosphate. sn-Glycerol 3-phosphate + NADP+ <=> Glycerone phosphate + NADPH + H+ (R00844, EC 1.1.1.94). Catalysed by glycerol-3-phosphate dehydrogenase (NAD(P)+): gpsA.
- sn-Glycerol 3-phosphate <=> 1-Acyl-sn-glycerol 3-phosphate. Acyl phosphate + sn-Glycerol 3-phosphate <=> 1-Acyl-sn-glycerol 3-phosphate + Orthophosphate (R12241, EC 2.3.1.275). Catalysed by acyl phosphate:glycerol-3-phosphate acyltransferase: plsY (BkAM31D_10920).
- D-Ribulose 5-phosphate <=> D-Xylulose 5-phosphate (R01529, EC 5.1.3.1). Catalysed by ribulose-phosphate 3-epimerase: rpe (BkAM31D_14995).
- 2-Polyprenyl-6-methoxy-1,4-benzoquinone <=> 2-Polyprenyl-3-methyl-6-methoxy-1,4-benzoquinone. 2-Polyprenyl-6-methoxy-1,4-benzoquinone + S-Adenosyl-L-methionine <=> 2-Polyprenyl-3-methyl-6-methoxy-1,4-benzoquinone + S-Adenosyl-L-homocysteine (R08774). Catalysed by demethylmenaquinone methyltransferase / 2-methoxy-6-polyprenyl-1,4-benzoquinol methylase: ubiE.
- D-Fructose 6-phosphate <=> D-Fructose 1,6-bisphosphate. ATP + D-Fructose 6-phosphate <=> ADP + D-Fructose 1,6-bisphosphate (R00756, EC 2.7.1.11). Catalysed by 6-phosphofructokinase 1: pfkA_1 (BkAM31D_11810), pfkA_2 (BkAM31D_16100), pfkA_3 (BkAM31D_18680).
- D-Fructose 1,6-bisphosphate <=> Glycerone phosphate + D-Glyceraldehyde 3-phosphate (R01068, EC 4.1.2.13). Catalysed by fructose-bisphosphate aldolase, class II: fbaA_2 (BkAM31D_16090), fbaA_3 (BkAM31D_24615).
- D-Glyceraldehyde 3-phosphate <=> Glycerone phosphate (R01015, EC 5.3.1.1). Catalysed by triosephosphate isomerase (TIM): tpiA (BkAM31D_20500).
- D-Glyceraldehyde 3-phosphate <=> 3-Phospho-D-glyceroyl phosphate. D-Glyceraldehyde 3-phosphate + Orthophosphate + NAD+ <=> 3-Phospho-D-glyceroyl phosphate + NADH + H+ (R01061, EC 1.2.1.12, 1.2.1.59). Catalysed by glyceraldehyde 3-phosphate dehydrogenase (phosphorylating): gapA (BkAM31D_20510); glyceraldehyde-3-phosphate dehydrogenase (NAD(P)+) (phosphorylating): gapB (BkAM31D_18600).
- D-Glyceraldehyde 3-phosphate <=> 3-Phospho-D-glyceroyl phosphate. D-Glyceraldehyde 3-phosphate + Orthophosphate + NADP+ <=> 3-Phospho-D-glyceroyl phosphate + NADPH + H+ (R01063, EC 1.2.1.59). Catalysed by glyceraldehyde-3-phosphate dehydrogenase (NAD(P)+) (phosphorylating): gapB.
- D-Glyceraldehyde 3-phosphate + D-Fructose 6-phosphate <=> D-Erythrose 4-phosphate + D-Xylulose 5-phosphate. D-Fructose 6-phosphate + D-Glyceraldehyde 3-phosphate <=> D-Erythrose 4-phosphate + D-Xylulose 5-phosphate (R01067, EC 2.2.1.1). Catalysed by transketolase: tkt_1 (BkAM31D_14230), tkt_2 (BkAM31D_16095), tkt_3 (BkAM31D_22915).
- D-Glyceraldehyde 3-phosphate + Sedoheptulose 7-phosphate <=> D-Xylulose 5-phosphate + D-Ribose 5-phosphate. Sedoheptulose 7-phosphate + D-Glyceraldehyde 3-phosphate <=> D-Ribose 5-phosphate + D-Xylulose 5-phosphate (R01641, EC 2.2.1.1). Catalysed by transketolase: tkt_1, tkt_2, tkt_3.
- D-Ribose 5-phosphate <=> 5-Phospho-alpha-D-ribose 1-diphosphate. ATP + D-Ribose 5-phosphate <=> AMP + 5-Phospho-alpha-D-ribose 1-diphosphate (R01049, EC 2.7.6.1). Catalysed by ribose-phosphate pyrophosphokinase: prs (BkAM31D_00325).
- D-Ribose 5-phosphate <=> D-Ribulose 5-phosphate (R01056, EC 5.3.1.6). Catalysed by ribose 5-phosphate isomerase B: ywlF_1 (BkAM31D_22935), ywlF_2 (BkAM31D_24445).
- D-Glyceraldehyde 3-phosphate + Sedoheptulose 7-phosphate <=> D-Erythrose 4-phosphate + D-Fructose 6-phosphate. Sedoheptulose 7-phosphate + D-Glyceraldehyde 3-phosphate <=> D-Erythrose 4-phosphate + D-Fructose 6-phosphate (R08575, EC 2.2.1.2). Catalysed by transaldolase: tal (BkAM31D_24610).
- D-Fructose 6-phosphate <=> D-Fructose 1,6-bisphosphate. D-Fructose 1,6-bisphosphate + H2O <=> D-Fructose 6-phosphate + Orthophosphate (R00762, EC 3.1.3.11). Catalysed by fructose-1,6-bisphosphatase II: glpX_1 (BkAM31D_22920), glpX_2 (BkAM31D_24600).
- L-2-Aminoadipate <=> 2-Oxoadipate. L-2-Aminoadipate + 2-Oxoglutarate <=> 2-Oxoadipate + L-Glutamate (R01939, EC 2.6.1.39). Catalysed by 2-aminoadipate transaminase: lysN_1, lysN_2.
- 2-Oxoadipate <=> Glutaryl-CoA. 2-Oxoadipate + CoA + NAD+ <=> Glutaryl-CoA + CO2 + NADH + H+ (R01933, EC 1.2.1.-). Catalysed by dihydrolipoyl dehydrogenase: lpd, pdhD_1, pdhD_2; 2-oxoglutarate dehydrogenase E2 component (dihydrolipoamide succinyltransferase): odhB.
- Indole <=> L-Tryptophan. L-Serine + Indole <=> L-Tryptophan + H2O (R00674, EC 4.2.1.20). Catalysed by tryptophan synthase alpha chain: trpA; tryptophan synthase beta chain: trpB.
- S-Adenosyl-L-methionine <=> S-Adenosylmethioninamine. S-Adenosyl-L-methionine + H+ <=> S-Adenosylmethioninamine + CO2 (R00178, EC 4.1.1.50). Catalysed by S-adenosylmethionine decarboxylase: speD (BkAM31D_11915), speH (BkAM31D_18595).
- 2,3,4,5-Tetrahydrodipicolinate <=> N-Acetyl-L-2-amino-6-oxopimelate. 2,3,4,5-Tetrahydrodipicolinate + Acetyl-CoA + H2O <=> N-Acetyl-L-2-amino-6-oxopimelate + CoA (R04364, EC 2.3.1.89). Catalysed by tetrahydrodipicolinate N-acetyltransferase: dapH_1 (BkAM31D_15740).
- L-Arginine <=> Urea + L-Ornithine. L-Arginine + H2O <=> L-Ornithine + Urea (R00551, EC 3.5.3.1). Catalysed by arginase: rocF_1 (BkAM31D_04170).
- L-Arginine <=> L-Citrulline. L-Arginine + H2O <=> L-Citrulline + Ammonia (R00552, EC 3.5.3.6). Catalysed by arginine deiminase: BkAM31D_22160.
- L-Arginine <=> Agmatine. L-Arginine <=> Agmatine + CO2 (R00566, EC 4.1.1.19). Catalysed by arginine decarboxylase: speA_2 (BkAM31D_15605).
- Agmatine <=> N-Carbamoylputrescine. Agmatine + H2O <=> N-Carbamoylputrescine + Ammonia (R01416, EC 3.5.3.12). Catalysed by agmatine deiminase: aguA (BkAM31D_24925).
- Agmatine <=> N1-[(S)-3-amino-3-carboxypropyl]agmatine. N1-[(S)-3-amino-3-carboxypropyl]agmatine + NADP+ + H2O <=> Agmatine + L-Aspartate 4-semialdehyde + NADPH + H+ (R13291, EC 1.5.1.55). Catalysed by carboxyaminopropylagmatine dehydrogenase: BkAM31D_09160.
- N1-[(S)-3-amino-3-carboxypropyl]agmatine <=> N1-(3-Aminopropyl)agmatine. N1-[(S)-3-amino-3-carboxypropyl]agmatine <=> N1-(3-Aminopropyl)agmatine + CO2 (R13284, EC 4.1.1.127). Catalysed by carboxyaminopropylagmatine decarboxylase: nspC (BkAM31D_09155).
- Propanoyl-CoA <=> (S)-Methylmalonyl-CoA. ATP + Propanoyl-CoA + HCO3- <=> ADP + Orthophosphate + (S)-Methylmalonyl-CoA (R01859, EC 6.4.1.3). Catalysed by propionyl-CoA carboxylase beta subunit: BkAM31D_17735.
- Prephenate <=> 3-(4-Hydroxyphenyl)pyruvate. Prephenate + NAD+ <=> 3-(4-Hydroxyphenyl)pyruvate + CO2 + NADH + H+ (R01728, EC 1.3.1.12). Catalysed by prephenate dehydrogenase: BkAM31D_11050.
- Isocitrate <=> Oxalosuccinate. Isocitrate + NADP+ <=> Oxalosuccinate + NADPH + H+ (R01899, EC 1.1.1.42). Catalysed by isocitrate dehydrogenase: icd_1 (BkAM31D_07875), icd_2 (BkAM31D_18655).
- Oxalosuccinate <=> 2-Oxoglutarate. Oxalosuccinate <=> 2-Oxoglutarate + CO2 (R00268, EC 1.1.1.42). Catalysed by isocitrate dehydrogenase: icd_1, icd_2.
- (S)-Malate <=> Oxaloacetate. (S)-Malate + Quinone <=> Oxaloacetate + Hydroquinone (R00361, EC 1.1.5.4). Catalysed by malate dehydrogenase (quinone): mqo1 (BkAM31D_25065).
- (S)-Malate <=> Fumarate. (S)-Malate <=> Fumarate + H2O (R01082, EC 4.2.1.2). Catalysed by fumarate hydratase, class I: ttdB (BkAM31D_03495); fumarate hydratase, class II: fumC (BkAM31D_10380).
- D-Glucose 1-phosphate <=> alpha-D-Glucose 6-phosphate (R00959, EC 5.4.2.2). Catalysed by phosphoglucomutase: pgcA (BkAM31D_04265).
- alpha-D-Glucose 6-phosphate <=> beta-D-Glucose 6-phosphate (R02739, EC 5.3.1.9). Catalysed by glucose-6-phosphate isomerase: pgiB (BkAM31D_07290), pgi (BkAM31D_19690).
- beta-D-Glucose 6-phosphate <=> D-Glucono-1,5-lactone 6-phosphate. beta-D-Glucose 6-phosphate + NADP+ <=> D-Glucono-1,5-lactone 6-phosphate + NADPH + H+ (R02736, EC 1.1.1.363, 1.1.1.49). Catalysed by glucose-6-phosphate 1-dehydrogenase: zwf_1 (BkAM31D_07275), zwf_2 (BkAM31D_13040), zwf_3 (BkAM31D_16310).
- D-Glucono-1,5-lactone 6-phosphate <=> 6-Phospho-D-gluconate. D-Glucono-1,5-lactone 6-phosphate + H2O <=> 6-Phospho-D-gluconate (R02035, EC 3.1.1.31). Catalysed by 6-phosphogluconolactonase: pgl_3 (BkAM31D_19330).
- 6-Phospho-D-gluconate <=> D-Ribulose 5-phosphate. 6-Phospho-D-gluconate + NADP+ <=> D-Ribulose 5-phosphate + CO2 + NADPH + H+ (R01528, EC 1.1.1.44). Catalysed by 6-phosphogluconate dehydrogenase: gntZ_1 (BkAM31D_07280), gndA_1 (BkAM31D_12365), gntZ_2 (BkAM31D_16305), gntZ_3 (BkAM31D_25280).
- 6-Phospho-D-gluconate <=> D-Ribulose 5-phosphate. 6-Phospho-D-gluconate + NAD+ <=> D-Ribulose 5-phosphate + CO2 + NADH + H+ (R10221, EC 1.1.1.343). Catalysed by 6-phosphogluconate dehydrogenase: gntZ_1, gndA_1, gntZ_2, gntZ_3.
- beta-D-Glucose 6-phosphate <=> D-Glucono-1,5-lactone 6-phosphate. beta-D-Glucose 6-phosphate + NAD+ <=> D-Glucono-1,5-lactone 6-phosphate + NADH + H+ (R10907, EC 1.1.1.363). Catalysed by glucose-6-phosphate 1-dehydrogenase: zwf_1, zwf_2, zwf_3.
- alpha-D-Glucose 6-phosphate <=> beta-D-Fructose 6-phosphate (R02740, EC 5.3.1.9). Catalysed by glucose-6-phosphate isomerase: pgiB, pgi.
- alpha-D-Glucose 6-phosphate <=> D-Fructose 6-phosphate (R13199, EC 5.3.1.9). Catalysed by glucose-6-phosphate isomerase: pgiB, pgi.
- D-Glucose 1-phosphate <=> D-Glucose 6-phosphate (R08639, EC 5.4.2.2). Catalysed by phosphoglucomutase: pgcA.
- D-Glucose 6-phosphate <=> D-Glucose. ATP + D-Glucose <=> ADP + D-Glucose 6-phosphate (R00299, EC 2.7.1.2). Catalysed by glucokinase: glcK (BkAM31D_05750).
- D-Gluconic acid <=> 6-Phospho-D-gluconate. ATP + D-Gluconic acid <=> ADP + 6-Phospho-D-gluconate (R01737, EC 2.7.1.12). Catalysed by gluconokinase: xylB_1 (BkAM31D_16125).
- D-Glucose 6-phosphate <=> D-Fructose 6-phosphate (R00771, EC 5.3.1.9). Catalysed by glucose-6-phosphate isomerase: pgiB, pgi.
- 1D-myo-Inositol 3-phosphate <=> myo-Inositol. 1D-myo-Inositol 3-phosphate + H2O <=> myo-Inositol + Orthophosphate (R01187, EC 3.1.3.25). Catalysed by myo-inositol-1(or 4)-monophosphatase: suhB (BkAM31D_15575).
- Starch <=> D-Glucose 1-phosphate. Starch + Orthophosphate <=> Amylose + D-Glucose 1-phosphate (R02111, EC 2.4.1.1). Catalysed by glycogen phosphorylase: glgP (BkAM31D_04230); pullulanase: amyX (BkAM31D_19060).
- Starch <=> Maltose + Dextrin. Starch <=> Dextrin + Maltose (R02112, EC 3.2.1.133). Catalysed by cyclomaltodextrinase / maltogenic alpha-amylase / neopullulanase: amyB (BkAM31D_22465).
- Maltodextrin <=> Maltose. Maltodextrin + H2O <=> Maltose (R11262, EC 3.2.1.133). Catalysed by cyclomaltodextrinase / maltogenic alpha-amylase / neopullulanase: amyB.
- L-Homoserine <=> O-Succinyl-L-homoserine. Succinyl-CoA + L-Homoserine <=> CoA + O-Succinyl-L-homoserine (R01777, EC 2.3.1.46). Catalysed by homoserine O-succinyltransferase/O-acetyltransferase: metA (BkAM31D_13775).
- O-Succinyl-L-homoserine <=> Succinate + L-Cystathionine. O-Succinyl-L-homoserine + L-Cysteine <=> L-Cystathionine + Succinate (R03260, EC 2.5.1.48). Catalysed by cystathionine gamma-synthase: metI (BkAM31D_10850), mccB (BkAM31D_11425).
- Succinate <=> Succinyl-CoA. ATP + Succinate + CoA <=> ADP + Orthophosphate + Succinyl-CoA (R00405, EC 6.2.1.5). Catalysed by succinyl-CoA synthetase alpha subunit: sucD (BkAM31D_14830); succinyl-CoA synthetase beta subunit: sucC (BkAM31D_14835).
- Succinate <=> Fumarate. Quinone + Succinate <=> Hydroquinone + Fumarate (R02164, EC 1.3.5.1). Catalysed by succinate dehydrogenase flavoprotein subunit: frdA (BkAM31D_18380); succinate dehydrogenase iron-sulfur subunit: frdB (BkAM31D_18375); succinate dehydrogenase cytochrome b subunit: sdhC (BkAM31D_18385).
- L-Threonine <=> 2-Oxobutanoate. L-Threonine <=> 2-Oxobutanoate + Ammonia (R00996, EC 4.3.1.19). Catalysed by threonine dehydratase: ilvA.
- Aminofructose 6-phosphate <=> Iminoerythrose 4-phosphate. Aminofructose 6-phosphate + D-Ribose 5-phosphate <=> Iminoerythrose 4-phosphate + Sedoheptulose 7-phosphate (R06590, EC 2.2.1.1). Catalysed by transketolase: tkt_1, tkt_2, tkt_3.
- AMP <=> ADP. ATP + AMP <=> 2 ADP (R00127, EC 2.7.4.3). Catalysed by adenylate kinase: adk (BkAM31D_00830).
- IMP <=> 1-(5'-Phosphoribosyl)-5-formamido-4-imidazolecarboxamide. IMP + H2O <=> 1-(5'-Phosphoribosyl)-5-formamido-4-imidazolecarboxamide (R01127, EC 3.5.4.10). Catalysed by phosphoribosylaminoimidazolecarboxamide formyltransferase / IMP cyclohydrolase: purH (BkAM31D_01955).
- IMP <=> Xanthosine 5'-phosphate. IMP + NAD+ + H2O <=> Xanthosine 5'-phosphate + NADH + H+ (R01130, EC 1.1.1.205). Catalysed by IMP dehydrogenase: guaB_1 (BkAM31D_00065).
- Xanthosine 5'-phosphate <=> Xanthine. Xanthosine 5'-phosphate + Diphosphate <=> Xanthine + 5-Phospho-alpha-D-ribose 1-diphosphate (R02142, EC 2.4.2.22, 2.4.2.8). Catalysed by hypoxanthine phosphoribosyltransferase: hpt (BkAM31D_00435); xanthine phosphoribosyltransferase: xpt (BkAM31D_06150).
- Xanthosine 5'-phosphate <=> Xanthosine. Xanthosine 5'-phosphate + H2O <=> Xanthosine + Orthophosphate (R02719, EC 3.1.3.5). Catalysed by 5'-nucleotidase: yfkN (BkAM31D_20140), yhcR (BkAM31D_21690).
- Xanthosine <=> Xanthine. Xanthosine + Orthophosphate <=> Xanthine + alpha-D-Ribose 1-phosphate (R02297, EC 2.4.2.1). Catalysed by purine-nucleoside phosphorylase: punA_1 (BkAM31D_03965), punA_2 (BkAM31D_06275); purine-nucleoside phosphorylase: deoD (BkAM31D_15805).
- L-Asparagine <=> L-Aspartate. L-Asparagine + H2O <=> L-Aspartate + Ammonia (R00485, EC 3.5.1.1). Catalysed by L-asparaginase: ansB (BkAM31D_10830).
- Sulfate <=> Adenylyl sulfate. ATP + Sulfate <=> Diphosphate + Adenylyl sulfate (R00529, EC 2.7.7.4). Catalysed by sulfate adenylyltransferase: sat (BkAM31D_05995).
- L-Asparagine <=> L-Aspartate. ATP + L-Aspartate + L-Glutamine + H2O <=> AMP + Diphosphate + L-Asparagine + L-Glutamate (R00578, EC 6.3.5.4). Catalysed by asparagine synthase (glutamine-hydrolysing): asnO (BkAM31D_06130), asnB (BkAM31D_06415).
- (S)-Lactate <=> Pyruvate. (S)-Lactate + NAD+ <=> Pyruvate + NADH + H+ (R00703, EC 1.1.1.27). Catalysed by L-lactate dehydrogenase: ldhP (BkAM31D_05710), ldh1_2 (BkAM31D_10430).
- Ethanol <=> Acetaldehyde. Ethanol + NAD+ <=> Acetaldehyde + NADH + H+ (R00754, EC 1.1.1.1). Catalysed by S-(hydroxymethyl)glutathione dehydrogenase / alcohol dehydrogenase: fdm (BkAM31D_07320), fdhA_1 (BkAM31D_07355), fdhA_2 (BkAM31D_11910), fdhA_3 (BkAM31D_16215), frmA (BkAM31D_23195); alcohol dehydrogenase, propanol-preferring: adh (BkAM31D_02575).
- 5-Phosphoribosylamine <=> 5-Phospho-alpha-D-ribose 1-diphosphate. 5-Phosphoribosylamine + Diphosphate + L-Glutamate <=> L-Glutamine + 5-Phospho-alpha-D-ribose 1-diphosphate + H2O (R01072, EC 2.4.2.14). Catalysed by amidophosphoribosyltransferase: purF (BkAM31D_01940).
- L-Leucine <=> 4-Methyl-2-oxopentanoate. L-Leucine + H2O + NAD+ <=> 4-Methyl-2-oxopentanoate + Ammonia + NADH + H+ (R01088, EC 1.4.1.9). Catalysed by leucine dehydrogenase: ldh.
- L-Leucine <=> 4-Methyl-2-oxopentanoate. L-Leucine + 2-Oxoglutarate <=> 4-Methyl-2-oxopentanoate + L-Glutamate (R01090, EC 2.6.1.42). Catalysed by branched-chain amino acid aminotransferase: ilvK, ilvE.
- Butanoyl-CoA <=> Crotonoyl-CoA. Butanoyl-CoA + FAD <=> FADH2 + Crotonoyl-CoA (R01175, EC 1.3.8.1, 1.3.8.7). Catalysed by butyryl-CoA dehydrogenase: acdA_3 (BkAM31D_24650); acyl-CoA dehydrogenase: BkAM31D_07570, acdA_2 (BkAM31D_08460), BkAM31D_23465.
- alpha-D-Glucose <=> beta-D-Glucose (R01602, EC 5.1.3.3). Catalysed by aldose 1-epimerase: mro (BkAM31D_14035).
- beta-D-Glucose <=> beta-D-Glucose 6-phosphate. ATP + beta-D-Glucose <=> ADP + beta-D-Glucose 6-phosphate (R01600, EC 2.7.1.2). Catalysed by glucokinase: glcK.
- Apo-[acyl-carrier protein] <=> Acyl-carrier protein. CoA + Apo-[acyl-carrier protein] <=> Adenosine 3',5'-bisphosphate + Acyl-carrier protein (R01625, EC 2.7.8.7). Catalysed by holo-[acyl-carrier protein] synthase: acpS (BkAM31D_01295).
- alpha-D-Glucose <=> alpha-D-Glucose 6-phosphate. ATP + alpha-D-Glucose <=> ADP + alpha-D-Glucose 6-phosphate (R01786, EC 2.7.1.2). Catalysed by glucokinase: glcK.
- N-Acetylornithine <=> N-Acetyl-L-glutamate 5-semialdehyde. N-Acetylornithine + 2-Oxoglutarate <=> N-Acetyl-L-glutamate 5-semialdehyde + L-Glutamate (R02283, EC 2.6.1.11). Catalysed by acetylornithine/N-succinyldiaminopimelate aminotransferase: argD_1 (BkAM31D_15735).
- Bilirubin beta-diglucuronide <=> D-Urobilinogen. Bilirubin beta-diglucuronide + 2 H2O + 3 Reduced acceptor <=> D-Urobilinogen + 2 D-Glucuronate + 3 Acceptor (R04979, EC 3.2.1.31). Catalysed by beta-glucuronidase: uidA (BkAM31D_07930).
- Prunasin <=> Mandelonitrile. Prunasin + H2O <=> Mandelonitrile + D-Glucose (R02558, EC 3.2.1.21). Catalysed by beta-glucosidase: bglX.
- N6-Acetyl-LL-2,6-diaminoheptanedioate <=> LL-2,6-Diaminoheptanedioate. N6-Acetyl-LL-2,6-diaminoheptanedioate + H2O <=> Acetate + LL-2,6-Diaminoheptanedioate (R02733, EC 3.5.1.47). Catalysed by N-acetyldiaminopimelate deacetylase: BkAM31D_15730.
- (R,R)-Butane-2,3-diol <=> (R)-Acetoin. (R,R)-Butane-2,3-diol + NAD+ <=> (R)-Acetoin + NADH + H+ (R02946, EC 1.1.1.4). Catalysed by meso-butanediol dehydrogenase / (S,S)-butanediol dehydrogenase / diacetyl reductase: budC.
- Prunasin <=> Amygdalin. Prunasin + D-Glucose <=> Amygdalin + H2O (R02985, EC 3.2.1.21). Catalysed by beta-glucosidase: bglX.
- (S)-3-Hydroxybutanoyl-CoA <=> Crotonoyl-CoA. (S)-3-Hydroxybutanoyl-CoA <=> Crotonoyl-CoA + H2O (R03026, EC 4.2.1.150). Catalysed by short-chain-enoyl-CoA hydratase: paaF_1 (BkAM31D_02930), paaF_3 (BkAM31D_03030), paaF_5 (BkAM31D_07560), echA8_4 (BkAM31D_08905), echA8_5 (BkAM31D_23460).
- (S)-2-Methylbutanoyl-CoA <=> 2-Methylbut-2-enoyl-CoA. (S)-2-Methylbutanoyl-CoA + Acceptor <=> 2-Methylbut-2-enoyl-CoA + Reduced acceptor (R03172, EC 1.3.8.1, 1.3.8.7). Catalysed by butyryl-CoA dehydrogenase: acdA_3; acyl-CoA dehydrogenase: BkAM31D_07570, acdA_2, BkAM31D_23465.
- Links (S)-2-Methylbutanoyl-CoA and CoA. (S)-2-Methylbutanoyl-CoA + Enzyme N6-(dihydrolipoyl)lysine <=> CoA + [Dihydrolipoyllysine-residue (2-methylpropanoyl)transferase] S-(2-methylbutanoyl)dihydrolipoyllysine (R03174, EC 2.3.1.168). Catalysed by 2-oxoisovalerate dehydrogenase E2 component (dihydrolipoyl transacylase): pdhC_3 (BkAM31D_16780).
- (S,S)-Butane-2,3-diol <=> (S)-Acetoin. (S,S)-Butane-2,3-diol + NAD+ <=> (S)-Acetoin + NADH + H+ (R03707, EC 1.1.1.76). Catalysed by meso-butanediol dehydrogenase / (S,S)-butanediol dehydrogenase / diacetyl reductase: budC.
- 5-Phosphoribosylamine <=> 5'-Phosphoribosylglycinamide. ATP + 5-Phosphoribosylamine + Glycine <=> ADP + Orthophosphate + 5'-Phosphoribosylglycinamide (R04144, EC 6.3.4.13). Catalysed by phosphoribosylamine---glycine ligase: purD (BkAM31D_01960).
- 5'-Phosphoribosylglycinamide <=> 5'-Phosphoribosyl-N-formylglycinamide. 10-Formyltetrahydrofolate + 5'-Phosphoribosylglycinamide <=> Tetrahydrofolate + 5'-Phosphoribosyl-N-formylglycinamide (R04325, EC 2.1.2.2). Catalysed by phosphoribosylglycinamide formyltransferase 1: purN (BkAM31D_01950).
- 5'-Phosphoribosyl-N-formylglycinamide <=> 2-(Formamido)-N1-(5'-phosphoribosyl)acetamidine. ATP + 5'-Phosphoribosyl-N-formylglycinamide + L-Glutamine + H2O <=> ADP + Orthophosphate + 2-(Formamido)-N1-(5'-phosphoribosyl)acetamidine + L-Glutamate (R04463, EC 6.3.5.3). Catalysed by phosphoribosylformylglycinamidine synthase subunit PurS: BkAM31D_01925; phosphoribosylformylglycinamidine synthase subunit PurQ / glutaminase: purQ; phosphoribosylformylglycinamidine synthase subunit PurL: purL (BkAM31D_01935).
- 2-(Formamido)-N1-(5'-phosphoribosyl)acetamidine <=> Aminoimidazole ribotide. ATP + 2-(Formamido)-N1-(5'-phosphoribosyl)acetamidine <=> ADP + Orthophosphate + Aminoimidazole ribotide (R04208, EC 6.3.3.1). Catalysed by phosphoribosylformylglycinamidine cyclo-ligase: purM (BkAM31D_01945).
- Aminoimidazole ribotide <=> 5-Carboxyamino-1-(5-phospho-D-ribosyl)imidazole. ATP + Aminoimidazole ribotide + HCO3- <=> ADP + Orthophosphate + 5-Carboxyamino-1-(5-phospho-D-ribosyl)imidazole (R07404, EC 6.3.4.18). Catalysed by 5-(carboxyamino)imidazole ribonucleotide synthase: purK (BkAM31D_01910).
- 5-Carboxyamino-1-(5-phospho-D-ribosyl)imidazole <=> 1-(5-Phospho-D-ribosyl)-5-amino-4-imidazolecarboxylate (R07405, EC 5.4.99.18). Catalysed by 5-(carboxyamino)imidazole ribonucleotide mutase: purE (BkAM31D_01905).
- 1-(5-Phospho-D-ribosyl)-5-amino-4-imidazolecarboxylate <=> 1-(5'-Phosphoribosyl)-5-amino-4-(N-succinocarboxamide)-imidazole. ATP + 1-(5-Phospho-D-ribosyl)-5-amino-4-imidazolecarboxylate + L-Aspartate <=> ADP + Orthophosphate + 1-(5'-Phosphoribosyl)-5-amino-4-(N-succinocarboxamide)-imidazole (R04591, EC 6.3.2.6). Catalysed by phosphoribosylaminoimidazole-succinocarboxamide synthase: purC (BkAM31D_01920).
- 1-(5'-Phosphoribosyl)-5-amino-4-(N-succinocarboxamide)-imidazole <=> 1-(5'-Phosphoribosyl)-5-amino-4-imidazolecarboxamide. 1-(5'-Phosphoribosyl)-5-amino-4-(N-succinocarboxamide)-imidazole <=> Fumarate + 1-(5'-Phosphoribosyl)-5-amino-4-imidazolecarboxamide (R04559, EC 4.3.2.2). Catalysed by adenylosuccinate lyase: purB (BkAM31D_01915).
- 1-(5'-Phosphoribosyl)-5-amino-4-imidazolecarboxamide <=> 1-(5'-Phosphoribosyl)-5-formamido-4-imidazolecarboxamide. 10-Formyltetrahydrofolate + 1-(5'-Phosphoribosyl)-5-amino-4-imidazolecarboxamide <=> Tetrahydrofolate + 1-(5'-Phosphoribosyl)-5-formamido-4-imidazolecarboxamide (R04560, EC 2.1.2.3). Catalysed by phosphoribosylaminoimidazolecarboxamide formyltransferase / IMP cyclohydrolase: purH.
- 2-Octaprenyl-6-methoxy-1,4-benzoquinone <=> 2-Octaprenyl-3-methyl-6-methoxy-1,4-benzoquinone. 2-Octaprenyl-6-methoxy-1,4-benzoquinone + S-Adenosyl-L-methionine <=> 2-Octaprenyl-3-methyl-6-methoxy-1,4-benzoquinone + S-Adenosyl-L-homocysteine (R04990). Catalysed by demethylmenaquinone methyltransferase / 2-methoxy-6-polyprenyl-1,4-benzoquinol methylase: ubiE.
- meso-2,3-Butanediol <=> (R)-Acetoin. meso-2,3-Butanediol + NAD+ <=> (R)-Acetoin + NADH + H+ (R10505, EC 1.1.1.-). Catalysed by meso-butanediol dehydrogenase / (S,S)-butanediol dehydrogenase / diacetyl reductase: budC.
- Links Sinigrin and Sinigrin-6-phosphate. Sinigrin + Protein N(pi)-phospho-L-histidine <=> Sinigrin-6-phosphate + Protein histidine (R13791, EC 2.7.1.-). Catalysed by beta-glucoside PTS system EIICBA component: bglF (BkAM31D_07920).
- UDP-glucose <=> D-Glucose 1-phosphate. UTP + D-Glucose 1-phosphate <=> Diphosphate + UDP-glucose (R00289, EC 2.7.7.9). Catalysed by UTP--glucose-1-phosphate uridylyltransferase: gtaB_1 (BkAM31D_02685), gtaB_2 (BkAM31D_13395), gtaB_3 (BkAM31D_21420), gtaB_4 (BkAM31D_22790).
- D-Fructose <=> D-Fructose 6-phosphate. ATP + D-Fructose <=> ADP + D-Fructose 6-phosphate (R00760, EC 2.7.1.4). Catalysed by fructokinase: iolC_1 (BkAM31D_06175), iolC_2 (BkAM31D_08145), iolC_3 (BkAM31D_09560).
- Sucrose <=> D-Fructose. Sucrose + H2O <=> D-Fructose + D-Glucose (R00801, EC 3.2.1.20, 3.2.1.26). Catalysed by alpha-glucosidase: malL_1 (BkAM31D_02590), malL_3 (BkAM31D_15975); beta-fructofuranosidase: sacA_1 (BkAM31D_09530), sacA_2 (BkAM31D_09570).
- (S)-3-Methyl-2-oxopentanoic acid + Enzyme N6-(lipoyl)lysine <=> [Dihydrolipoyllysine-residue (2-methylpropanoyl)transferase] S-(2-methylbutanoyl)dihydrolipoyllysine + CO2 (R04225, EC 1.2.4.4). Catalysed by 2-oxoisovalerate dehydrogenase E1 component subunit alpha: bfmBAA (BkAM31D_16790); 2-oxoisovalerate dehydrogenase E1 component subunit beta: bfmBAB_2 (BkAM31D_16785).
- Enzyme N6-(dihydrolipoyl)lysine + NAD+ <=> Enzyme N6-(lipoyl)lysine + NADH + H+ (R07618, EC 1.8.1.4). Catalysed by dihydrolipoyl dehydrogenase: lpd, pdhD_1, pdhD_2.

Other genes on the map:
- nos (BkAM31D_03290): Nitric oxide synthase oxygenase [K00491; EC 1.14.14.47]
- plsX (BkAM31D_14950): Phosphate acyltransferase [K03621; EC 2.3.1.274]
- BkAM31D_24920: Carbon-nitrogen hydrolase [K12251; EC 3.5.1.53]

Modules complete in this genome:
- Lysine biosynthesis, DAP aminotransferase pathway, aspartate => lysine (M00527)
- Valine/isoleucine biosynthesis, pyruvate => valine / 2-oxobutanoate => isoleucine (M00019)
- Cysteine biosynthesis, serine => cysteine (M00021)
- Shikimate pathway, phosphoenolpyruvate + erythrose-4P => chorismate (M00022)
- Riboflavin biosynthesis, plants and bacteria, GTP => riboflavin/FMN/FAD (M00125)
- C10-C20 isoprenoid biosynthesis, bacteria (M00364)
- Histidine biosynthesis, PRPP => histidine (M00026)
- Glyoxylate cycle (M00012)
- Threonine biosynthesis, aspartate => homoserine => threonine (M00018)
- Leucine biosynthesis, 2-oxoisovalerate => 2-oxoisocaproate (M00432)
